Path2Models BMID000000141194: Galactose metabolism
Organism: Chlamydia trachomatis serovar L2 (strain 434/Bu / ATCC VR-902B)
5 reactions and 2 genes.
The model assigns no subsystems; reactions are grouped by the KEGG pathway of their KEGG reaction, so a group may be only a fragment of its pathway. Arrows are two-way because the pipeline did not curate directions.

reaction | equation | compartment | EC | gene rule | PMID
ATP:D-tagatose-6-phosphate 1-phosphotransferase | H(+) + D-tagatose 1,6-bisphosphate + ADP ⇌ ATP + D-tagatofuranose 6-phosphate(2-) | intracellular | 2.7.1.11, 2.7.1.144, 2.7.1.145, 2.7.1.56 | CTL0457 | -
CTP:D-Tagatose 6-phosphate 1-phosphotransferase | 2 H(+) + D-tagatose 1,6-bisphosphate + CDP ⇌ CTP(3-) + D-tagatofuranose 6-phosphate(2-) | intracellular | 2.7.1.11 | CTL0457 | -
UTP:D-Tagatose 6-phosphate 1-phosphotransferase | 2 H(+) + D-tagatose 1,6-bisphosphate + UDP ⇌ UTP (3-) + D-tagatofuranose 6-phosphate(2-) | intracellular | 2.7.1.11 | CTL0457 | -
ITP:D-Tagatose 6-phosphate 1-phosphotransferase | 2 H(+) + D-tagatose 1,6-bisphosphate + IDP ⇌ ITP(3-) + D-tagatofuranose 6-phosphate(2-) | intracellular | 2.7.1.11 | CTL0457 | -
alpha-D-Glucose 1-phosphate 1,6-phosphomutase | alpha-D-glucose 6-phosphate(2-) ⇌ alpha-D-glucose 1-phosphate(2-) | intracellular | 5.4.2.10, 5.4.2.2, 5.4.2.5, 5.4.2.6, 5.4.2.8 | MetaCyc_GJU4_309_MONOMER | -